Vancomycin resistance - Sinorhizobium fredii USDA 257
KEGG pathway sfd01502
Organism: Sinorhizobium fredii USDA 257 (Prokaryotes > Bacteria > Alphaproteobacteria > Sinorhizobium)
Projected from a reference pathway through KEGG orthologs, so not all of it need apply to this organism.
Class: Human Diseases > Drug resistance: antimicrobial

## Genes
- ddl (USDA257_c44970): D-alanine--D-alanine ligase Ddl [K01921; EC 6.3.2.4]
- USDA257_c02520: alanine racemase, catabolic [K01775; EC 5.1.1.1]
- alr (USDA257_c08530): alanine racemase Alr [K01775; EC 5.1.1.1]
- dadX (USDA257_c18540): alanine racemase, catabolic [K01775; EC 5.1.1.1]
- murF (USDA257_c45040): putative UDP-N-acetylmuramoyl-tripeptide--D-alanyl-D-alanine ligase MurF [K01929; EC 6.3.2.10]
- mraY (USDA257_c45030): phospho-N-acetylmuramoyl-pentapeptide-transferase MraY [K01000; EC 2.7.8.13]
- murG (USDA257_c45000): UDP-N-acetylglucosamine--N-acetylmuramyl-(pentapeptide) pyrophosphoryl-undecaprenol N-acetylglucosamine transferase MurG [K02563; EC 2.4.1.227]
